Path2Models BMID000000140442: Carbon fixation in photosynthetic organisms
Organism: Bifidobacterium bifidum (strain S17)
20 reactions and 27 genes.
The model assigns no subsystems; reactions are grouped by the KEGG pathway of their KEGG reaction, so a group may be only a fragment of its pathway. Arrows are two-way because the pipeline did not curate directions.

1. D-fructose-1,6-bisphosphate D-glyceraldehyde-3-phosphate-lyase (glycerone-phosphate-forming), EC 4.1.2.13
   D-fructofuranose 1,6-bisphosphate(4-) ⇌ D-glyceraldehyde 3-phosphate + glycerone phosphate  (intracellular)
   Genes: BBIF_0175 or MetaCyc_GH1R_181_MONOMER
   KEGG R01068, R01070

2. D-glyceraldehyde-3-phosphate:NAD+ oxidoreductase (phosphorylating), EC 1.2.1.12, 1.2.1.13, 1.2.1.59
   H(+) + NADH(2-) + 3-phosphonato-D-glyceroyl phosphate(4-) ⇌ D-glyceraldehyde 3-phosphate + NAD(+) + phosphate  (intracellular)
   Genes: BBIF_0612 or MetaCyc_GH1R_632_MONOMER
   KEGG R01061

3. D-glyceraldehyde-3-phosphate aldose-ketose-isomerase, EC 5.3.1.1
   glycerone phosphate ⇌ D-glyceraldehyde 3-phosphate  (intracellular)
   Genes: BBIF_0981 or MetaCyc_GH1R_1011_MONOMER
   KEGG R01015

4. Sedoheptulose-7-phosphate:D-glyceraldehyde-3-phosphate glycolaldehyde transferase, EC 2.2.1.1
   sedoheptulose 7-phosphate(2-) + D-glyceraldehyde 3-phosphate ⇌ D-xylulose 5-phosphate(2-) + D-ribose 5-phosphate  (intracellular)
   Genes: BBIF_0972 or MetaCyc_GH1R_1002_MONOMER
   KEGG R01641

5. D-ribose-5-phosphate aldose-ketose-isomerase, EC 5.3.1.20, 5.3.1.6
   D-ribulose 5-phosphate(2-) ⇌ D-ribose 5-phosphate  (intracellular)
   Genes: BBIF_1463 or MetaCyc_GH1R_1509_MONOMER
   KEGG R01056

6. D-Ribulose-5-phosphate 3-epimerase, EC 5.1.3.1
   D-xylulose 5-phosphate(2-) ⇌ D-ribulose 5-phosphate(2-)  (intracellular)
   Genes: BBIF_0944 or MetaCyc_GH1R_969_MONOMER
   KEGG R01529

7. D-Fructose 6-phosphate:D-glyceraldehyde-3-phosphate glycolaldehyde transferase, EC 2.2.1.1
   D-xylulose 5-phosphate(2-) + D-erythrose 4-phosphate(2-) ⇌ D-glyceraldehyde 3-phosphate + beta-D-fructofuranose 6-phosphate(2-)  (intracellular)
   Genes: BBIF_0972 or MetaCyc_GH1R_1002_MONOMER
   KEGG R01067, R01830

8. D-glyceraldehyde-3-phosphate:NADP+ oxidoreductase (phosphorylating), EC 1.2.1.13, 1.2.1.59
   H(+) + 3-phosphonato-D-glyceroyl phosphate(4-) + NADPH ⇌ NADP(+) + D-glyceraldehyde 3-phosphate + phosphate  (intracellular)
   Genes: BBIF_0612
   KEGG R01063

9. D-Xylulose 5-phosphate D-glyceraldehyde-3-phosphate-lyase (adding phosphate; acetyl-phosphate-forming), EC 4.1.2.22, 4.1.2.9
   H2O + acetyl phosphate(2-) + D-glyceraldehyde 3-phosphate ⇌ D-xylulose 5-phosphate(2-) + phosphate  (intracellular)
   Genes: MetaCyc_GH1R_821_MONOMER
   KEGG R01621

10. (S)-Malate:NADP+ oxidoreductase(oxaloacetate-decarboxylating), EC 1.1.1.38, 1.1.1.39, 1.1.1.40, 4.1.1.3
   CO(2) + pyruvate + NADPH ⇌ NADP(+) + (S)-malate  (intracellular)
   KEGG R00216

11. (S)-malate:NAD+ oxidoreductase (decarboxylating), EC 1.1.1.38, 1.1.1.39, 1.1.1.40, 4.1.1.3
   NAD(+) + (S)-malate ⇌ NADH(2-) + CO(2) + pyruvate  (intracellular)
   KEGG R00214

12. phosphate:oxaloacetate carboxy-lyase (adding phosphate;phosphoenolpyruvate-forming), EC 4.1.1.31
   H(+) + oxaloacetate + phosphate ⇌ CO(2) + H2O + phosphoenolpyruvate  (intracellular)
   Genes: BBIF_0038
   KEGG R00345

13. ATP:oxaloacetate carboxy-lyase (transphosphorylating;phosphoenolpyruvate-forming), EC 4.1.1.49
   CO(2) + ADP + phosphoenolpyruvate ⇌ ATP + oxaloacetate  (intracellular)
   Genes: BBIF_0038 or MetaCyc_GH1R_41_MONOMER
   KEGG R00341

14. L-Aspartate:2-oxoglutarate aminotransferase, EC 2.6.1.1
   oxaloacetate + L-glutamate ⇌ 2-oxoglutarate + L-aspartate(1-)  (intracellular)
   Genes: BBIF_0311 or BBIF_0870 or MetaCyc_GH1R_323_MONOMER or MetaCyc_GH1R_487_MONOMER or MetaCyc_GH1R_1208_MONOMER or MetaCyc_GH1R_1663_MONOMER
   KEGG R00355

15. L-Alanine:2-oxoglutarate aminotransferase, EC 2.6.1.2
   pyruvate + L-glutamate ⇌ 2-oxoglutarate + L-alanine zwitterion  (intracellular)
   Genes: BBIF_0870 or BBIF_0311
   KEGG R00258

16. (S)-malate:NAD+ oxidoreductase, EC 1.1.1.299, 1.1.1.37, 1.1.1.38
   H(+) + NADH(2-) + oxaloacetate ⇌ NAD(+) + (S)-malate  (intracellular)
   Genes: MetaCyc_GH1R_1009_MONOMER or MetaCyc_GH1R_584_MONOMER
   KEGG R00342

17. D-fructose-6-phosphate D-erythrose-4-phosphate-lyase (adding phosphate; acetyl-phosphate-forming), EC 4.1.2.22, 4.1.2.9
   H2O + D-erythrose 4-phosphate(2-) + acetyl phosphate(2-) ⇌ beta-D-fructofuranose 6-phosphate(2-) + phosphate  (intracellular)
   Genes: BBIF_0798 or MetaCyc_GH1R_821_MONOMER
   KEGG R00761

18. D-Fructose-1,6-bisphosphate 1-phosphohydrolase, EC 3.1.3.11
   H2O + D-fructofuranose 1,6-bisphosphate(4-) ⇌ beta-D-fructofuranose 6-phosphate(2-) + phosphate  (intracellular)
   Genes: MetaCyc_GH1R_1224_MONOMER
   KEGG R00762, R04780

19. Sedoheptulose 1,7-bisphosphate D-glyceraldehyde-3-phosphate-lyase, EC 4.1.2.-, 4.1.2.13
   D-erythrose 4-phosphate(2-) + glycerone phosphate ⇌ sedoheptulose 1,7-bisphosphate(4-)  (intracellular)
   Genes: BBIF_0175
   KEGG R01829

20. ATP:3-phospho-D-glycerate 1-phosphotransferase, EC 2.7.2.3
   3-phosphonato-D-glyceroyl phosphate(4-) + ADP ⇌ 3-phospho-D-glycerate + ATP  (intracellular)
   Genes: BBIF_0982 or MetaCyc_GH1R_1012_MONOMER
   KEGG R01512

Genes: BBIF_0175, MetaCyc_GH1R_181_MONOMER, BBIF_0612, MetaCyc_GH1R_632_MONOMER, BBIF_0981, MetaCyc_GH1R_1011_MONOMER, BBIF_0982, MetaCyc_GH1R_1012_MONOMER, BBIF_0972, MetaCyc_GH1R_1002_MONOMER, BBIF_1463, MetaCyc_GH1R_1509_MONOMER, BBIF_0944, MetaCyc_GH1R_969_MONOMER, BBIF_0311, BBIF_0870, MetaCyc_GH1R_323_MONOMER, MetaCyc_GH1R_487_MONOMER, MetaCyc_GH1R_1208_MONOMER, MetaCyc_GH1R_1663_MONOMER, BBIF_0038, MetaCyc_GH1R_41_MONOMER, BBIF_0798, MetaCyc_GH1R_821_MONOMER, MetaCyc_GH1R_1224_MONOMER, MetaCyc_GH1R_1009_MONOMER, MetaCyc_GH1R_584_MONOMER